A KEGG organism pathway
Organism: Lacinutrix sp. WUR7 (Prokaryotes > Bacteria > Bacteroidota > Lacinutrix)
Derived from the reference map by orthology, which does not show that the pathway is active here.
Only part of this genome's gene assignments is listed here.

Reaction sequence 1 (genes listed for only part of it)
1. IMP => N6-(1,2-Dicarboxyethyl)-AMP. Reaction R01135.
2. N6-(1,2-Dicarboxyethyl)-AMP => AMP. N6-(1,2-Dicarboxyethyl)-AMP <=> Fumarate + AMP (R01083, EC 4.3.2.2). Catalysed by adenylosuccinate lyase: purB (FG167_12075).
3. AMP <=> ADP. ATP + AMP <=> 2 ADP (R00127, EC 2.7.4.3). Catalysed by adenylate kinase: FG167_02080.
4. ADP <=> ATP. Reaction R00331.

Reaction sequence 2 (genes listed for only part of it)
1. IMP => Xanthosine 5'-phosphate. IMP + NAD+ + H2O <=> Xanthosine 5'-phosphate + NADH + H+ (R01130, EC 1.1.1.205). Catalysed by IMP dehydrogenase: guaB (FG167_11535).
2. Xanthosine 5'-phosphate => GMP. ATP + Xanthosine 5'-phosphate + Ammonia <=> AMP + Diphosphate + GMP (R01230, EC 6.3.5.2). Catalysed by GMP synthase (glutamine-hydrolysing): guaA (FG167_00990). Alternatively: ATP + Xanthosine 5'-phosphate + L-Glutamine + H2O <=> AMP + Diphosphate + GMP + L-Glutamate (R01231, EC 6.3.5.2). Catalysed by GMP synthase (glutamine-hydrolysing): guaA.
3. GMP <=> GDP. Reaction R00332.
4. GDP <=> GTP. Reaction R00330.

Reaction sequence 3 (genes listed for only part of it)
1. GMP => Guanosine. GMP + H2O <=> Guanosine + Orthophosphate (R01227, EC 3.1.3.5). Catalysed by 5'/3'-nucleotidase: surE (FG167_02865).
2. Guanosine <=> Guanine. Guanosine + Orthophosphate <=> Guanine + alpha-D-Ribose 1-phosphate (R02147, EC 2.4.2.1). Catalysed by purine-nucleoside phosphorylase: deoD (FG167_17065).
3. Guanine => Xanthine. Reaction R01676.
4. Xanthine => Urate. Reaction R02103 or R02107.

Further reactions
IMP => Inosine. IMP + H2O <=> Inosine + Orthophosphate (R01126, EC 3.1.3.5). Catalysed by 5'/3'-nucleotidase: surE.
AMP => Adenosine. AMP + H2O <=> Adenosine + Orthophosphate (R00183, EC 3.1.3.5). Catalysed by 5'/3'-nucleotidase: surE.
Inosine <=> Hypoxanthine. Inosine + Orthophosphate <=> Hypoxanthine + alpha-D-Ribose 1-phosphate (R01863, EC 2.4.2.1). Catalysed by purine-nucleoside phosphorylase: deoD.
Adenine => Hypoxanthine. Adenine + H2O <=> Hypoxanthine + Ammonia (R01244, EC 3.5.4.2). Catalysed by adenine deaminase: ade (FG167_16190).
dGTP => Deoxyguanosine. dGTP + H2O <=> Deoxyguanosine + Triphosphate (R01856, EC 3.1.5.1). Catalysed by dGTPase: FG167_06960.
dGMP => Deoxyguanosine. dGMP + H2O <=> Deoxyguanosine + Orthophosphate (R01968, EC 3.1.3.5). Catalysed by 5'/3'-nucleotidase: surE.
Deoxyguanosine <=> Guanine. Deoxyguanosine + Orthophosphate <=> Guanine + 2-Deoxy-D-ribose 1-phosphate (R01969, EC 2.4.2.1). Catalysed by purine-nucleoside phosphorylase: deoD.
UMP => Uridine. UMP + H2O <=> Uridine + Orthophosphate (R00963, EC 3.1.3.5). Catalysed by 5'/3'-nucleotidase: surE.
CMP => Cytidine. CMP + H2O <=> Cytidine + Orthophosphate (R00511, EC 3.1.3.5). Catalysed by 5'/3'-nucleotidase: surE.
Cytidine => Uridine. Cytidine + H2O <=> Uridine + Ammonia (R01878, EC 3.5.4.5). Catalysed by cytidine deaminase: cdd (FG167_09555).
dUMP => Deoxyuridine. dUMP + H2O <=> Deoxyuridine + Orthophosphate (R02102, EC 3.1.3.5). Catalysed by 5'/3'-nucleotidase: surE.
dCMP => Deoxycytidine. dCMP + H2O <=> Deoxycytidine + Orthophosphate (R01664, EC 3.1.3.5). Catalysed by 5'/3'-nucleotidase: surE.
Deoxycytidine => Deoxyuridine. Deoxycytidine + H2O <=> Deoxyuridine + Ammonia (R02485, EC 3.5.4.5). Catalysed by cytidine deaminase: cdd.
dTMP => Thymidine. dTMP + H2O <=> Thymidine + Orthophosphate (R01569, EC 3.1.3.5). Catalysed by 5'/3'-nucleotidase: surE.
dTTP => dTMP. dTTP + H2O <=> dTMP + Diphosphate (R11323, EC 3.6.1.-). Catalysed by nucleoside triphosphate pyrophosphatase: maf (FG167_17010).
Adenosine <=> Adenine. Adenosine + Orthophosphate <=> Adenine + alpha-D-Ribose 1-phosphate (R01561, EC 2.4.2.1). Catalysed by purine-nucleoside phosphorylase: deoD.
Xanthosine 5'-phosphate => Xanthosine. Xanthosine 5'-phosphate + H2O <=> Xanthosine + Orthophosphate (R02719, EC 3.1.3.5). Catalysed by 5'/3'-nucleotidase: surE.
Xanthosine <=> Xanthine. Xanthosine + Orthophosphate <=> Xanthine + alpha-D-Ribose 1-phosphate (R02297, EC 2.4.2.1). Catalysed by purine-nucleoside phosphorylase: deoD.
ATP => ADP. ATP + H2O <=> ADP + Orthophosphate (R00086, EC 3.6.1.15). Catalysed by nucleoside-triphosphatase: FG167_03030.
UTP => UMP. UTP + H2O <=> UMP + Diphosphate (R00662, EC 3.6.1.-). Catalysed by nucleoside triphosphate pyrophosphatase: maf.
CTP => CMP. CTP + H2O <=> CMP + Diphosphate (R00515, EC 3.6.1.-). Catalysed by nucleoside triphosphate pyrophosphatase: maf.
2'-Deoxyinosine 5'-phosphate => Deoxyinosine. 2'-Deoxyinosine 5'-phosphate + H2O <=> Deoxyinosine + Orthophosphate (R12958, EC 3.1.3.5). Catalysed by 5'/3'-nucleotidase: surE.
Deoxyinosine <=> Hypoxanthine. Deoxyinosine + Orthophosphate <=> Hypoxanthine + 2-Deoxy-D-ribose 1-phosphate (R02748, EC 2.4.2.1). Catalysed by purine-nucleoside phosphorylase: deoD.
dAMP <=> dADP. ATP + dAMP <=> ADP + dADP (R01547, EC 2.7.4.3). Catalysed by adenylate kinase: FG167_02080.
dAMP => Deoxyadenosine. dAMP + H2O <=> Deoxyadenosine + Orthophosphate (R02088, EC 3.1.3.5). Catalysed by 5'/3'-nucleotidase: surE.
Deoxyadenosine <=> Adenine. Deoxyadenosine + Orthophosphate <=> Adenine + 2-Deoxy-D-ribose 1-phosphate (R02557, EC 2.4.2.1). Catalysed by purine-nucleoside phosphorylase: deoD.

Name of this pathway: Nucleotide metabolism - Lacinutrix sp. WUR7
KEGG pathway lacw01232
Class: Pathway map

Modules complete in this genome
Adenine ribonucleotide biosynthesis, IMP => ADP,ATP (M00049)
